Cardiolipin Biosynthesis CL(18:1(9Z)/22:5(7Z,10Z,13Z,16Z,19Z)/18:0/18:0) (SMP0655130)

Organism: Rattus norvegicus
Category: Metabolite Pathway / Metabolic
Propagated by homology from SMP0216119

Description:
Cardiolipin (CL) is an important component of the inner mitochondrial membrane where it constitutes about 20% of the total lipid composition. It is essential for the optimal function of numerous enzymes that are involved in mitochondrial energy metabolism (Wikipedia). Cardiolipin biosynthesis occurs mainly in the mitochondria, but there also exists an alternative synthesis route for CDP-diacylglycerol that takes place in the endoplasmic reticulum. This second route may supplement this pathway. All membrane-localized enzymes are coloured dark green in the image. First, dihydroxyacetone phosphate (or glycerone phosphate) from glycolysis is used by the cytosolic enzyme glycerol-3-phosphate dehydrogenase [NAD(+)] to synthesize sn-glycerol 3-phosphate. Second, the mitochondrial outer membrane enzyme glycerol-3-phosphate acyltransferase esterifies an acyl-group to the sn-1 position of sn-glycerol 3-phosphate to form 1-acyl-sn-glycerol 3-phosphate (lysophosphatidic acid or LPA). Third, the enzyme 1-acyl-sn-glycerol-3-phosphate acyltransferase converts LPA into phosphatidic acid (PA or 1,2-diacyl-sn-glycerol 3-phosphate) by esterifying an acyl-group to the sn-2 position of the glycerol backbone. PA is then transferred to the inner mitochondrial membrane to continue cardiolipin synthesis. Fourth, magnesium-dependent phosphatidate cytidylyltransferase catalyzes the conversion of PA into CDP-diacylglycerol. Fifth, CDP-diacylglycerol--glycerol-3-phosphate 3-phosphatidyltransferase synthesizes phosphatidylglycerophosphate (PGP). Sixth, phosphatidylglycerophosphatase and protein-tyrosine phosphatase dephosphorylates PGP to form phosphatidylglycerol (PG). Last, cardiolipin synthase catalyzes the synthesis of cardiolipin by transferring a phosphatidyl group from a second CDP-diacylglycerol to PG. It requires a divalent metal cation cofactor.

References:
PMID 15057822, PMID 22673903, PMID 15489334, PMID 15632090